A KEGG organism pathway
Organism: Thermotoga sp. 2812B (Prokaryotes > Bacteria > Thermotogota > Thermotoga)
Derived from the reference map by orthology, which does not show that the pathway is active here.

Reaction sequence 1
(1) D-Glucuronate <=> D-Fructuronate (R01482, EC 5.3.1.12). Catalysed by glucuronate isomerase: T2812B_04480.
(2) D-Fructuronate <=> D-Mannonate. D-Mannonate + NAD+ <=> D-Fructuronate + NADH + H+ (R02454, EC 1.1.1.57). Catalysed by fructuronate reductase: T2812B_04460.
(3) D-Mannonate <=> 2-Dehydro-3-deoxy-D-gluconate. D-Mannonate <=> 2-Dehydro-3-deoxy-D-gluconate + H2O (R05606, EC 4.2.1.8). Catalysed by mannonate dehydratase: T2812B_04455.
(4) 2-Dehydro-3-deoxy-D-gluconate <=> 2-Dehydro-3-deoxy-6-phospho-D-gluconate. ATP + 2-Dehydro-3-deoxy-D-gluconate <=> ADP + 2-Dehydro-3-deoxy-6-phospho-D-gluconate (R01541, EC 2.7.1.45). Catalysed by 2-dehydro-3-deoxygluconokinase: T2812B_04465.
(5) 2-Dehydro-3-deoxy-6-phospho-D-gluconate <=> Pyruvate + D-Glyceraldehyde 3-phosphate. 2-Dehydro-3-deoxy-6-phospho-D-gluconate <=> D-Glyceraldehyde 3-phosphate + Pyruvate (R05605, EC 4.1.2.14). Catalysed by 2-dehydro-3-deoxyphosphogluconate aldolase / (4S)-4-hydroxy-2-oxoglutarate aldolase: T2812B_04470.

Further reactions
beta-D-Glucuronoside => D-Glucuronate. H2O + beta-D-Glucuronoside <=> D-Glucuronate + Alcohol (R01478, EC 3.2.1.31). Catalysed by beta-glucuronidase: T2812B_08735.
Xylitol <=> D-Xylulose. Xylitol + NAD+ <=> D-Xylulose + NADH + H+ (R01896, EC 1.1.1.14). Catalysed by L-iditol 2-dehydrogenase: T2812B_03240.
D-Xylulose <=> D-Xylulose 5-phosphate. ATP + D-Xylulose <=> ADP + D-Xylulose 5-phosphate (R01639, EC 2.7.1.17). Catalysed by xylulokinase: T2812B_04215, T2812B_03205.
D-Galacturonate <=> D-Tagaturonate (R01983, EC 5.3.1.12). Catalysed by glucuronate isomerase: T2812B_04480.
L-Xylulose <=> L-Xylulose 1-phosphate. ATP + L-Xylulose <=> ADP + L-Xylulose 1-phosphate (R01902, EC 2.7.1.5). Catalysed by rhamnulokinase: T2812B_08625.
L-Xylulose 1-phosphate <=> Glycerone phosphate + Glycolaldehyde (R01785, EC 4.1.2.19). Catalysed by rhamnulose-1-phosphate aldolase: T2812B_08630.
L-Xylulose <=> L-Lyxose (R01906, EC 5.3.1.-). Catalysed by L-rhamnose isomerase / sugar isomerase: T2812B_08635.
D-Xylose <=> D-Xylulose (R01432, EC 5.3.1.5). Catalysed by xylose isomerase: T2812B_05810.
Pectate => 4-(4-Deoxy-alpha-D-gluc-4-enuronosyl)-D-galacturonate. Pectate <=> 4-(4-Deoxy-alpha-D-gluc-4-enuronosyl)-D-galacturonate + Pectate (R02361, EC 4.2.2.2). Catalysed by pectate lyase: T2812B_02545, T2812B_02575.
D-Tagaturonate <=> D-Fructuronate (R11624, EC 5.1.2.7). Catalysed by tagaturonate epimerase: T2812B_02485.
D-Ribulose 5-phosphate <=> D-Xylulose 5-phosphate (R01529, EC 5.1.3.1). Catalysed by ribulose-phosphate 3-epimerase: T2812B_05560.
D-Arabinose <=> D-Ribulose (R01577, EC 5.3.1.3). Catalysed by L-fucose/D-arabinose isomerase: T2812B_03190.
D-Ribulose <=> D-Ribulose 5-phosphate. ATP + D-Ribulose <=> ADP + D-Ribulose 5-phosphate (R01526, EC 2.7.1.16). Catalysed by ribulokinase: T2812B_03340.
L-Arabinose <=> L-Ribulose (R01761, EC 5.3.1.4). Catalysed by L-arabinose isomerase: T2812B_03420.
L-Ribulose <=> L-Ribulose 5-phosphate. ATP + L-Ribulose <=> ADP + L-Ribulose 5-phosphate (R02439, EC 2.7.1.16). Catalysed by ribulokinase: T2812B_03340.
L-Ribulose 5-phosphate <=> D-Xylulose 5-phosphate (R05850, EC 5.1.3.4). Catalysed by L-ribulose-5-phosphate 4-epimerase: T2812B_03345.

This pathway is Pentose and glucuronate interconversions - Thermotoga sp. 2812B.
KEGG pathway thq00040
Class: Metabolism > Carbohydrate metabolism

Modules complete in this genome
Glucuronate degradation, glucuronate => pyruvate + glyceraldehyde-3P (M00061)
